Glycine and Serine Metabolism in Acetobacterium woodii DSM 1030
Subsystem of Acetobacterium woodii DSM 1030 (klamt-lab/tkivui-metabolic-modeling), a genome-scale metabolic model of Acetobacterium woodii DSM 1030. It holds 5 reactions.
The model file names no subsystems; reactions are grouped by the subsystem or pathway that their identifiers have in BiGG, VMH, KEGG or MetaCyc, so a group may be only a fragment of its pathway.

1. Phosphoglycerate dehydrogenase, EC 1.1.1.95
   3-Phospho-D-glycerate + Nicotinamide adenine dinucleotide → 3-Phosphohydroxypyruvate + H+ + Nicotinamide adenine dinucleotide - reduced  (cytosol)
   Rhea 12644, 12643; KEGG R01513; MetaNetX MNXR102527

2. Phosphoserine transaminase, EC 2.6.1.52
   3-Phosphohydroxypyruvate + L-Glutamate → 2-Oxoglutarate + O-Phospho-L-serine  (cytosol)
   Rhea 14331, 14329; KEGG R04173; MetaNetX MNXR103225

3. Phosphoserine phosphatase (L-serine), EC 3.1.3.3
   H2O + O-Phospho-L-serine → Phosphate + L-Serine  (cytosol)
   Rhea 21208, 21211; KEGG R00582; MetaNetX MNXR103260

4. Glycine hydroxymethyltransferase, reversible, EC 2.1.2.1
   L-Serine + 5,6,7,8-Tetrahydrofolate ⇌ Glycine + H2O + 5,10-Methylenetetrahydrofolate  (cytosol)
   Rhea 15481, 15483; KEGG R00945; MetaNetX MNXR100142

5. L-serine deaminase, EC 4.3.1.15, 4.3.1.17, 4.3.1.19
   L-Serine → Ammonium + Pyruvate  (cytosol)